Cardiolipin Biosynthesis CL(8:0/i-20:0/i-22:0/25:0) (SMP0475630)

Organism: Homo sapiens
Category: Metabolite Pathway / Metabolic

Description:
Cardiolipin (CL) is an important component of the inner mitochondrial membrane where it constitutes about 20% of the total lipid composition. It is essential for the optimal function of numerous enzymes that are involved in mitochondrial energy metabolism (Wikipedia). Cardiolipin biosynthesis occurs mainly in the mitochondria, but there also exists an alternative synthesis route for CDP-diacylglycerol that takes place in the endoplasmic reticulum. This second route may supplement this pathway. All membrane-localized enzymes are coloured dark green in the image. First, dihydroxyacetone phosphate (or glycerone phosphate) from glycolysis is used by the cytosolic enzyme glycerol-3-phosphate dehydrogenase [NAD(+)] to synthesize sn-glycerol 3-phosphate. Second, the mitochondrial outer membrane enzyme glycerol-3-phosphate acyltransferase esterifies an acyl-group to the sn-1 position of sn-glycerol 3-phosphate to form 1-acyl-sn-glycerol 3-phosphate (lysophosphatidic acid or LPA). Third, the enzyme 1-acyl-sn-glycerol-3-phosphate acyltransferase converts LPA into phosphatidic acid (PA or 1,2-diacyl-sn-glycerol 3-phosphate) by esterifying an acyl-group to the sn-2 position of the glycerol backbone. PA is then transferred to the inner mitochondrial membrane to continue cardiolipin synthesis. Fourth, magnesium-dependent phosphatidate cytidylyltransferase catalyzes the conversion of PA into CDP-diacylglycerol. Fifth, CDP-diacylglycerol--glycerol-3-phosphate 3-phosphatidyltransferase synthesizes phosphatidylglycerophosphate (PGP). Sixth, phosphatidylglycerophosphatase and protein-tyrosine phosphatase dephosphorylates PGP to form phosphatidylglycerol (PG). Last, cardiolipin synthase catalyzes the synthesis of cardiolipin by transferring a phosphatidyl group from a second CDP-diacylglycerol to PG. It requires a divalent metal cation cofactor.

Proteins:
Glycerol-3-phosphate dehydrogenase [NAD(+)], cytoplasmic (GPD1, P21695); 1-Acyl-sn-glycerol-3-phosphate acyltransferase epsilon (AGPAT5, Q9NUQ2); Phosphatidate cytidylyltransferase 2 (CDS2, O95674); CDP-diacylglycerol--glycerol-3-phosphate 3-phosphatidyltransferase, mitochondrial (PGS1, Q32NB8); Phosphatidylglycerophosphatase and protein-tyrosine phosphatase 1 (PTPMT1, Q8WUK0); Cardiolipin synthase (CRLS1, Q9UJA2); Glycerol-3-phosphate acyltransferase

Genes in the diagram:
GPAM

Metabolites:
Coenzyme A; Cytidine monophosphate; Cytidine triphosphate; Dihydroxyacetone phosphate; Glycerol 3-phosphate; Hydrogen Ion; Isoeicosanoyl-CoA; LysoPA(8:0/0:0); NAD; NADH; Octanoyl-CoA; PA(8:0/i-20:0); PG(16:0/16:0); Phosphate; Pyrophosphate; Water

Reactions among these elements:
1. Dihydroxyacetone phosphate + NADH => Glycerol 3-phosphate + NAD; catalyst: Glycerol-3-phosphate dehydrogenase [NAD(+)], cytoplasmic (GPD1)
2. Octanoyl-CoA + Glycerol 3-phosphate => Coenzyme A + LysoPA(8:0/0:0); catalyst: Glycerol-3-phosphate acyltransferase (GPAM)
3. LysoPA(8:0/0:0) + Isoeicosanoyl-CoA => Coenzyme A + PA(8:0/i-20:0); catalyst: 1-Acyl-sn-glycerol-3-phosphate acyltransferase epsilon

References:
PMID 16678169, PMID 21173190, PMID 22409430, PMID 24549054, PMID 7772607, PMID 14702039, PMID 17974005